A KEGG organism pathway
Organism: Streptomyces tirandamycinicus (Prokaryotes > Bacteria > Actinomycetota > Streptomyces)
Genes are placed on KEGG's reference pathway by orthology. The organism may not use every step.

## Reaction sequence 1
1) Nitrate => Nitrite. Nitrite + Acceptor + H2O <=> Nitrate + Reduced acceptor (R00798, EC 1.7.99.-). Catalysed by assimilatory nitrate reductase electron transfer subunit: DDW44_07825; assimilatory nitrate reductase catalytic subunit: DDW44_07780.
2) Nitrite => Ammonia. Ammonia + 3 NAD+ + 2 H2O <=> Nitrite + 3 NADH + 3 H+ (R00787, EC 1.7.1.15). Catalysed by nitrite reductase (NADH) large subunit: DDW44_07830; nitrite reductase (NADH) small subunit: nirD (DDW44_07835).

Name of this pathway: Nitrogen cycle - Streptomyces tirandamycinicus
KEGG pathway stir01310
Class: Pathway map
